# Cardiolipin Biosynthesis CL(a-13:0/20:0/i-20:0/25:0) (SMP0245990)

Organism: Homo sapiens
Category: Metabolite Pathway / Metabolic

## Reactions among these elements
1. Dihydroxyacetone phosphate + NADH => Glycerol 3-phosphate + NAD; catalysed by Glycerol-3-phosphate dehydrogenase [NAD(+)], cytoplasmic (GPD1)
2. Anteisotridecanoyl-CoA + Glycerol 3-phosphate => Coenzyme A + LysoPA(a-13:0/0:0); catalysed by Glycerol-3-phosphate acyltransferase (GPAM)

## Proteins
Glycerol-3-phosphate dehydrogenase [NAD(+)], cytoplasmic (GPD1, P21695); 1-Acyl-sn-glycerol-3-phosphate acyltransferase epsilon (AGPAT5, Q9NUQ2); Phosphatidate cytidylyltransferase 2 (CDS2, O95674); CDP-diacylglycerol--glycerol-3-phosphate 3-phosphatidyltransferase, mitochondrial (PGS1, Q32NB8); Phosphatidylglycerophosphatase and protein-tyrosine phosphatase 1 (PTPMT1, Q8WUK0); Cardiolipin synthase (CRLS1, Q9UJA2); Glycerol-3-phosphate acyltransferase

## Genes in the diagram
GPAM

## Metabolites
Anteisotridecanoyl-CoA; Coenzyme A; Cytidine monophosphate; Cytidine triphosphate; Dihydroxyacetone phosphate; Eicosanoyl-CoA; Glycerol 3-phosphate; Hydrogen Ion; LysoPA(a-13:0/0:0); NAD; NADH; PG(16:0/16:0); Phosphate; Pyrophosphate; Water

## Summary
Cardiolipin (CL) is an important component of the inner mitochondrial membrane where it constitutes about 20% of the total lipid composition. It is essential for the optimal function of numerous enzymes that are involved in mitochondrial energy metabolism (Wikipedia). Cardiolipin biosynthesis occurs mainly in the mitochondria, but there also exists an alternative synthesis route for CDP-diacylglycerol that takes place in the endoplasmic reticulum. This second route may supplement this pathway. All membrane-localized enzymes are coloured dark green in the image. First, dihydroxyacetone phosphate (or glycerone phosphate) from glycolysis is used by the cytosolic enzyme glycerol-3-phosphate dehydrogenase [NAD(+)] to synthesize sn-glycerol 3-phosphate. Second, the mitochondrial outer membrane enzyme glycerol-3-phosphate acyltransferase esterifies an acyl-group to the sn-1 position of sn-glycerol 3-phosphate to form 1-acyl-sn-glycerol 3-phosphate (lysophosphatidic acid or LPA). Third, the enzyme 1-acyl-sn-glycerol-3-phosphate acyltransferase converts LPA into phosphatidic acid (PA or 1,2-diacyl-sn-glycerol 3-phosphate) by esterifying an acyl-group to the sn-2 position of the glycerol backbone. PA is then transferred to the inner mitochondrial membrane to continue cardiolipin synthesis. Fourth, magnesium-dependent phosphatidate cytidylyltransferase catalyzes the conversion of PA into CDP-diacylglycerol. Fifth, CDP-diacylglycerol--glycerol-3-phosphate 3-phosphatidyltransferase synthesizes phosphatidylglycerophosphate (PGP). Sixth, phosphatidylglycerophosphatase and protein-tyrosine phosphatase dephosphorylates PGP to form phosphatidylglycerol (PG). Last, cardiolipin synthase catalyzes the synthesis of cardiolipin by transferring a phosphatidyl group from a second CDP-diacylglycerol to PG. It requires a divalent metal cation cofactor.

## References
PMID 16678169, PMID 21173190, PMID 22409430, PMID 16460752, PMID 24549054, PMID 7772607, PMID 14702039, PMID 17974005